RM11 (cdanielmachado/yeast_36_strains): Fatty Acid Degradation
Organism: Saccharomyces cerevisiae S288C
35 reactions and 10 genes.
The model file names no subsystems; reactions are grouped by the subsystem or pathway that their identifiers have in BiGG, VMH, KEGG or MetaCyc, so a group may be only a fragment of its pathway.

- Decanoyl-CoA (n-C10:0CoA) + O2 -> Trans-Dec-2-enoyl-CoA + Hydrogen peroxide in the peroxisome/glyoxysome. Acyl CoA oxidase  decanoyl CoA   peroxisomal, encoded by POX1.
- (S)-3-Hydroxydecanoyl-CoA <-> Trans-Dec-2-enoyl-CoA + H2O in the peroxisome/glyoxysome. 3 hydroxyacyl CoA dehydratase  3 hydroxydecanoyl CoA   peroxisomal (EC 4.2.1.17, 4.2.1.74), encoded by FOX2.
- Dodecanoyl-CoA (n-C12:0CoA) + O2 -> Trans-Dodec-2-enoyl-CoA + Hydrogen peroxide in the peroxisome/glyoxysome. Acyl CoA oxidase  dodecanoyl CoA   peroxisomal, encoded by POX1.
- (S)-3-Hydroxydodecanoyl-CoA <-> Trans-Dodec-2-enoyl-CoA + H2O in the peroxisome/glyoxysome. 3 hydroxyacyl CoA dehydratase  3 hydroxydodecanoyl CoA   peroxisomal (EC 4.2.1.17, 4.2.1.74), encoded by FOX2.
- O2 + Tetradecanoyl-CoA (n-C14:0CoA) -> Hydrogen peroxide + Trans-Tetradec-2-enoyl-CoA in the peroxisome/glyoxysome. Acyl CpA oxidase  tetradecanoyl CoA   peroxisomal, encoded by POX1.
- (S)-3-Hydroxytetradecanoyl-CoA <-> H2O + Trans-Tetradec-2-enoyl-CoA in the peroxisome/glyoxysome. 3 hydroxyacyl CoA dehydratase  3 hydroxytetradecanoyl CoA   peroxisomal (EC 4.2.1.17, 4.2.1.74), encoded by FOX2.
- Hexacosanoyl CoA n C260CoA + O2 -> Hydrogen peroxide + Trans Hexacos 2 enoyl CoA in the peroxisome/glyoxysome. Acyl CoA oxidase  hexacanoyl CoA   peroxisomal, encoded by POX1.
- H2O + Trans Hexacos 2 enoyl CoA <-> S 3 Hydroxyhexacosyl CoA in the peroxisome/glyoxysome. 3 hydroxyacyl CoA dehydratase  3 hydroxyhexacosyl CoA   peroxisomal (EC 4.2.1.17), encoded by FOX2.
- S 3 Hydroxyhexacosyl CoA + NAD+ <-> 3 Oxohexacosyl CoA + H+ + NADH in the peroxisome/glyoxysome. 3 hydroxyacyl CoA dehydrogenase  3 oxohexacosyl CoA   peroxisomal (EC 1.1.1.35), encoded by FOX2.
- ATP + CoA + Tetradecanoate (n-C14:0) <-> AMP + Diphosphate + Tetradecanoyl-CoA (n-C14:0CoA) in the cytosol. Fatty acid  CoA ligase  tetradecanoate, encoded by FAA3 or FAA1 or FAA4.
- 6 CoA + 6 H2O + 6 NAD+ + NADPH + 6 O2 + Tetradecenoyl-CoA (n-C14:1CoA) -> 7 Acetyl-CoA + 6 Hydrogen peroxide + 5 H+ + 6 NADH + NADP+ in the peroxisome/glyoxysome. Fatty acid oxidation, encoded by (POX1 and FOX2 and DCI1 and POT1 and SPS19) or (POX1 and FOX2 and ECI1 and POT1 and SPS19) or (POX1 and FOX2 and DCI1 and ECI1 and POT1 and SPS19).
- 6 CoA + 6 H2O + 6 NAD+ + 5 O2 + Tetradecenoyl-CoA (n-C14:1CoA) -> 7 Acetyl-CoA + 5 Hydrogen peroxide + 6 H+ + 6 NADH in the peroxisome/glyoxysome. Fatty acid oxidation, encoded by (POT1 and ECI1 and FOX2 and POX1) or (POT1 and DCI1 and FOX2 and POX1).
- 7 CoA + 7 H2O + Hexadecenoyl-CoA (n-C16:1CoA) + 7 NAD+ + NADPH + 7 O2 -> 8 Acetyl-CoA + 7 Hydrogen peroxide + 6 H+ + 7 NADH + NADP+ in the peroxisome/glyoxysome. Fatty acid oxidation, encoded by (POX1 and FOX2 and DCI1 and POT1 and SPS19) or (POX1 and FOX2 and ECI1 and POT1 and SPS19) or (POX1 and FOX2 and DCI1 and ECI1 and POT1 and SPS19).
- 7 CoA + 7 H2O + Hexadecenoyl-CoA (n-C16:1CoA) + 7 NAD+ + 6 O2 -> 8 Acetyl-CoA + 6 Hydrogen peroxide + 7 H+ + 7 NADH in the peroxisome/glyoxysome. Fatty acid oxidation, encoded by (POT1 and ECI1 and FOX2 and POX1) or (POT1 and DCI1 and FOX2 and POX1).
- 8 CoA + 8 H2O + 8 NAD+ + NADPH + 8 O2 + Octadecenoyl-CoA (n-C18:1CoA) -> 9 Acetyl-CoA + 8 Hydrogen peroxide + 7 H+ + 8 NADH + NADP+ in the peroxisome/glyoxysome. Fatty acid oxidation, encoded by (POX1 and FOX2 and DCI1 and POT1 and SPS19) or (POX1 and FOX2 and ECI1 and POT1 and SPS19) or (POX1 and FOX2 and DCI1 and ECI1 and POT1 and SPS19).
- 8 CoA + 8 H2O + 8 NAD+ + 7 O2 + Octadecenoyl-CoA (n-C18:1CoA) -> 9 Acetyl-CoA + 7 Hydrogen peroxide + 8 H+ + 8 NADH in the peroxisome/glyoxysome. Fatty acid oxidation, encoded by (POT1 and ECI1 and FOX2 and POX1) or (POT1 and DCI1 and FOX2 and POX1).
- 8 CoA + 8 H2O + 8 NAD+ + 2 NADPH + 8 O2 + Octadecynoyl CoA n C182CoA -> 9 Acetyl-CoA + 8 Hydrogen peroxide + 6 H+ + 8 NADH + 2 NADP+ in the peroxisome/glyoxysome. Fatty acid oxidation, encoded by (POX1 and FOX2 and ECI1 and POT1 and SPS19) or (POX1 and FOX2 and DCI1 and POT1 and SPS19) or (POX1 and FOX2 and DCI1 and ECI1 and POT1 and SPS19).
- 8 CoA + 8 H2O + 8 NAD+ + NADPH + 7 O2 + Octadecynoyl CoA n C182CoA -> 9 Acetyl-CoA + 7 Hydrogen peroxide + 7 H+ + 8 NADH + NADP+ in the peroxisome/glyoxysome. Fatty acid oxidation, encoded by (POX1 and FOX2 and ECI1 and POT1 and SPS19) or (POX1 and FOX2 and DCI1 and POT1 and SPS19).
- 8 CoA + 8 H2O + 8 NAD+ + 6 O2 + Octadecynoyl CoA n C182CoA -> 9 Acetyl-CoA + 6 Hydrogen peroxide + 8 H+ + 8 NADH in the peroxisome/glyoxysome. Fatty acid oxidation, encoded by (POT1 and ECI1 and FOX2 and POX1) or (POT1 and DCI1 and FOX2 and POX1).
- 3 CoA + 3 H2O + 3 NAD+ + 3 O2 + Tetracosanoyl CoA n C240CoA -> 3 Acetyl-CoA + 3 Hydrogen peroxide + 3 H+ + 3 NADH + Stearoyl-CoA (n-C18:0CoA) in the peroxisome/glyoxysome. Fatty acid oxidation  tetradecansoyl CoA   peroxisomal, encoded by POT1 and FOX2 and POX1.
- O2 + Stearoyl-CoA (n-C18:0CoA) -> Hydrogen peroxide + Trans-Octadec-2-enoyl-CoA in the peroxisome/glyoxysome. Acyl CoA oxidase  octadecanoyl CoA   peroxisomal, encoded by POX1.
- (S)-3-Hydroxyoctadecanoyl-CoA <-> H2O + Trans-Octadec-2-enoyl-CoA in the peroxisome/glyoxysome. 3 hydroxyacyl CoA dehydratase  3 hydroxyoctadecanoyl CoA   peroxisomal (EC 4.2.1.134, 4.2.1.17), encoded by FOX2.
- H2O + Stearoyl-CoA (n-C18:0CoA) -> CoA + H+ + Octadecanoate (n-C18:0) in the peroxisome/glyoxysome. Peroxisomal acyl CoA thioesterase (EC 3.1.2.2), encoded by TES1.
- 3 CoA + 3 H2O + 3 NAD+ + 3 O2 + Octanoyl-CoA (n-C8:0CoA) -> 4 Acetyl-CoA + 3 Hydrogen peroxide + 3 H+ + 3 NADH in the peroxisome/glyoxysome. Fatty acid oxidation  octanoyl CoA   peroxisomal, encoded by POT1 and FOX2 and POX1.
- 3-Oxodecanoyl-CoA + H+ + NADH <-> (S)-3-Hydroxydecanoyl-CoA + NAD+ in the peroxisome/glyoxysome. 3 hydroxyacyl CoA dehydrogenase  3 oxodecanoyl CoA   peroxisomal (EC 1.1.1.211, 1.1.1.35), encoded by FOX2.
- 3-Oxododecanoyl-CoA + H+ + NADH <-> (S)-3-Hydroxydodecanoyl-CoA + NAD+ in the peroxisome/glyoxysome. 3 hydroxyacyl CoA dehydrogenase  3 oxodecanoyl CoA   peroxisomal (EC 1.1.1.211, 1.1.1.35), encoded by FOX2.
- 3-Oxotetradecanoyl-CoA + H+ + NADH <-> (S)-3-Hydroxytetradecanoyl-CoA + NAD+ in the peroxisome/glyoxysome. 3 Hydroxyacyl CoA dehydrogenase  3 oxotetradecanoyl CoA   peroxisomal (EC 1.1.1.211, 1.1.1.35), encoded by FOX2.
- 3-Oxohexadecanoyl-CoA + H+ + NADH <-> (S)-3-Hydroxyhexadecanoyl-CoA + NAD+ in the peroxisome/glyoxysome. 3 hydroxyacyl CoA dehydrogenase  3 oxohexadecanoyl CoA   peroxisomal (EC 1.1.1.211, 1.1.1.35), encoded by FOX2.
- (S)-3-Hydroxyhexadecanoyl-CoA <-> H2O + Trans-Hexadec-2-enoyl-CoA in the peroxisome/glyoxysome. 3 hydroxyacyl CoA dehydratase  3 hydroxyhexadecanoyl CoA   peroxisomal (EC 4.2.1.17, 4.2.1.74), encoded by FOX2.
- 3-Oxooctadecanoyl-CoA + H+ + NADH <-> (S)-3-Hydroxyoctadecanoyl-CoA + NAD+ in the peroxisome/glyoxysome. 3 hydroxyacyl CoA dehydrogenase  3 oxooctadecanoyl CoA   peroxisomal (EC 1.1.1.35), encoded by FOX2.
- Decanoyl-CoA (n-C10:0CoA) + H2O -> CoA + Decanoate (n-C10:0) + H+ in the peroxisome/glyoxysome. Peroxisomal acyl CoA thioesterase (EC 3.1.2.2), encoded by TES1.
- Dodecanoyl-CoA (n-C12:0CoA) + H2O -> CoA + Dodecanoate (n-C12:0) + H+ in the peroxisome/glyoxysome. Peroxisomal acyl CoA thioesterase (EC 3.1.2.2), encoded by TES1.
- H2O + Tetracosanoyl CoA n C240CoA -> CoA + H+ + Tetracosanoate n C240 in the peroxisome/glyoxysome. Peroxisomal acyl CoA thioesterase, encoded by TES1.
- H2O + Tetradecanoyl-CoA (n-C14:0CoA) -> CoA + H+ + Tetradecanoate (n-C14:0) in the peroxisome/glyoxysome. Peroxisomal acyl CoA thioesterase (EC 3.1.2.2), encoded by TES1.
- H2O + Octanoyl-CoA (n-C8:0CoA) -> CoA + H+ + Octanoate (n-C8:0) in the peroxisome/glyoxysome. Peroxisomal acyl CoA thioesterase, encoded by TES1.